Peptide metabolism in Cronobacter sakazakii E764
Subsystem of AGORA2 Cronobacter sakazakii E764, a genome-scale metabolic model of Cronobacter sakazakii E764, version 2.01. It holds 18 reactions and 5 genes.

reaction | equation | compartment | EC | gene rule | PMID
Hydrolysis of L-alanyl-L-aspartate | L-alanyl-L-aspartate + H2O <=> L-alanine + L-aspartate | cytosol | 3.4.11.23 | UOK_RS0109485 or UOK_RS0108055 or UOK_RS0117145 or UOK_RS0120455 or UOK_RS0109970 | -
Hydrolysis of L-alanyl-L-glutamine | L-alanyl-L-glutamine + H2O <=> L-alanine + L-glutamine | cytosol | 3.4.11.23 | UOK_RS0109485 or UOK_RS0108055 or UOK_RS0117145 or UOK_RS0120455 or UOK_RS0109970 | -
Hydrolysis of L-alanyl-L-glutamate | L-alanyl-L-glutamate + H2O <=> L-alanine + L-glutamate | cytosol | 3.4.11.23 | UOK_RS0109485 or UOK_RS0108055 or UOK_RS0117145 or UOK_RS0120455 or UOK_RS0109970 | -
Hydrolysis of L-alanylglycine | L-alanylglycine + H2O <=> L-alanine + Glycine | cytosol | 3.4.11.23 | UOK_RS0109485 or UOK_RS0108055 or UOK_RS0117145 or UOK_RS0120455 or UOK_RS0109970 | -
Hydrolysis of L-alanyl-L-histidine | L-alanyl-L-histidine + H2O <=> L-alanine + L-histidine | cytosol | 3.4.11.23 | UOK_RS0109485 or UOK_RS0108055 or UOK_RS0117145 or UOK_RS0120455 or UOK_RS0109970 | -
Hydrolysis of L-alanyl-L-leucine | L-alanyl-L-leucine + H2O <=> L-alanine + L-leucine | cytosol | 3.4.11.23 | UOK_RS0109485 or UOK_RS0108055 or UOK_RS0117145 or UOK_RS0120455 or UOK_RS0109970 | -
Hydrolysis of L-alanyl-L-threonine | L-alanyl-L-threonine + H2O <=> L-alanine + L-threonine | cytosol | 3.4.11.23 | UOK_RS0109485 or UOK_RS0108055 or UOK_RS0117145 or UOK_RS0120455 or UOK_RS0109970 | -
Hydrolysis of L-methionyl-L-alanine | H2O + L-methionyl-L-alanine <=> L-alanine + L-methionine | cytosol | 3.4.11.23 | UOK_RS0109485 or UOK_RS0108055 or UOK_RS0117145 or UOK_RS0120455 or UOK_RS0109970 | -
Hydrolysis of Glycyl-L-methionine | Glycyl-L-methionine + H2O <=> Glycine + L-methionine | cytosol | 3.4.11.23 | UOK_RS0109485 or UOK_RS0108055 or UOK_RS0117145 or UOK_RS0120455 or UOK_RS0109970 | -
Hydrolysis of Glycyl-L-asparagine | Glycyl-L-asparagine + H2O <=> L-asparagine + Glycine | cytosol | 3.4.11.23 | UOK_RS0109485 or UOK_RS0108055 or UOK_RS0117145 or UOK_RS0120455 or UOK_RS0109970 | -
Hydrolysis of Glycyl-L-aspartate | Glycyl-L-aspartate + H2O <=> L-aspartate + Glycine | cytosol | 3.4.11.23 | UOK_RS0109485 or UOK_RS0108055 or UOK_RS0117145 or UOK_RS0120455 or UOK_RS0109970 | -
Hydrolysis of Glycyl-L-glutamine | Glycyl-L-glutamine + H2O <=> L-glutamine + Glycine | cytosol | 3.4.11.23 | UOK_RS0109485 or UOK_RS0108055 or UOK_RS0117145 or UOK_RS0120455 or UOK_RS0109970 | -
Hydrolysis of Glycyl-L-glutamate | Glycyl-L-glutamate + H2O <=> L-glutamate + Glycine | cytosol | 3.4.11.23 | UOK_RS0109485 or UOK_RS0108055 or UOK_RS0117145 or UOK_RS0120455 or UOK_RS0109970 | -
Hydrolysis of Glycylleucine | Glycylleucine + H2O <=> Glycine + L-leucine | cytosol | 3.4.11.2 | UOK_RS0109485 or UOK_RS0108055 or UOK_RS0117145 or UOK_RS0120455 or UOK_RS0109970 | -
Hydrolysis of Glycylphenylalanine | Glycylphenylalanine + H2O <=> Glycine + L-phenylalanine | cytosol | 3.4.11.2 | UOK_RS0109485 or UOK_RS0108055 or UOK_RS0117145 or UOK_RS0120455 or UOK_RS0109970 | -
Hydrolysis of Prolylglycine | Glycylproline + H2O <=> Glycine + L-proline | cytosol | 3.4.13.18 | UOK_RS0109485 or UOK_RS0108055 or UOK_RS0117145 or UOK_RS0120455 or UOK_RS0109970 | -
Hydrolysis of Glycyl-L-tyrosine | Glycyl-L-tyrosine + H2O <=> Glycine + L-tyrosine | cytosol | 3.4.11.23 | UOK_RS0109485 or UOK_RS0108055 or UOK_RS0117145 or UOK_RS0120455 or UOK_RS0109970 | -
Gly-Cys aminopeptidase | Gly-Cys + H2O => L-cysteine + Glycine | cytosol | - | UOK_RS0109485 or UOK_RS0108055 or UOK_RS0117145 or UOK_RS0120455 or UOK_RS0109970 | -

Genes: UOK_RS0109485, UOK_RS0108055, UOK_RS0117145, UOK_RS0120455, UOK_RS0109970